1121308.8.PATRIC.KEGGprot.bhi (csbl/cdifficile_diet_interactions): Taurine and hypotaurine metabolism
Organism: an organism or community that the file does not name
3 reactions and 5 genes.
The model file names no subsystems; reactions are grouped by the subsystem or pathway that their identifiers have in BiGG, VMH, KEGG or MetaCyc, so a group may be only a fragment of its pathway.
Gene identifiers with a prefix, such as cdf:CD630_11750, appear to be sequence matches in KEGG and can belong to other species.

reaction | equation | compartment | EC | gene rule | PMID
Acetate Kinase (Ec:2.7.2.1) | ATP + Acetate ⇌ Acetylphosphate + ADP | cytosol | 2.7.2.1, 2.7.2.15 | cdf:CD630_11750 | -
Acetyl-Coa:Phosphate Acetyltransferase | Phosphate + Acetyl-CoA ⇌ CoA + Acetylphosphate | cytosol | 2.3.1.8 | rtg:NCTC13098_06494 or pdc:CDIF630_02124 or cdc:CD196_2524 | -
(5-L-Glutamyl)-Peptide:Taurine 5-Glutamyltransferase | Taurine + (5-L-Glutamyl)-peptide ⇌ 5-Glutamyl-taurine + Peptide | cytosol | 2.3.2.2 | cdf:CD630_15340 | -